Cardiolipin Biosynthesis CL(8:0/i-13:0/17:0/i-24:0) (SMP0555503)

Organism: Bos taurus
Category: Metabolite Pathway / Metabolic
Propagated by homology from SMP0377937

Reactions among these elements
1. Dihydroxyacetone phosphate + NADH => Glycerol 3-phosphate + NAD; enzyme: Glycerol-3-phosphate dehydrogenase [NAD(+)], cytoplasmic (GPD1)
2. Octanoyl-CoA + Glycerol 3-phosphate => Coenzyme A + LysoPA(8:0/0:0); enzyme: Glycerol-3-phosphate acyltransferase (GNPAT)
3. LysoPA(8:0/0:0) + Isotridecanoyl-CoA => Coenzyme A + PA(8:0/i-13:0); enzyme: 1-Acyl-sn-glycerol-3-phosphate acyltransferase epsilon

Proteins
Glycerol-3-phosphate dehydrogenase [NAD(+)], cytoplasmic (GPD1, Q5EA88); Glycerol-3-phosphate dehydrogenase [NAD(+)], cytoplasmic (GPD1, Q2HJE6); Phosphatidate cytidylyltransferase 2 (CDS2, A0JNC1); CDP-diacylglycerol--glycerol-3-phosphate 3-phosphatidyltransferase, mitochondrial (PGS1, Q2KJ28); Glycerol-3-phosphate acyltransferase; 1-Acyl-sn-glycerol-3-phosphate acyltransferase epsilon; Phosphatidylglycerophosphatase and protein-tyrosine phosphatase 1; Cardiolipin synthase

Genes in the diagram
GPAM, AGPAT4, PTPMT1, CRLS1

Metabolites
Coenzyme A; Cytidine monophosphate; Cytidine triphosphate; Dihydroxyacetone phosphate; Glycerol 3-phosphate; Hydrogen Ion; Isotridecanoyl-CoA; LysoPA(8:0/0:0); NAD; NADH; Octanoyl-CoA; PA(8:0/i-13:0); PG(16:0/16:0); Phosphate; Pyrophosphate; Water

Description
Cardiolipin (CL) is an important component of the inner mitochondrial membrane where it constitutes about 20% of the total lipid composition. It is essential for the optimal function of numerous enzymes that are involved in mitochondrial energy metabolism (Wikipedia). Cardiolipin biosynthesis occurs mainly in the mitochondria, but there also exists an alternative synthesis route for CDP-diacylglycerol that takes place in the endoplasmic reticulum. This second route may supplement this pathway. All membrane-localized enzymes are coloured dark green in the image. First, dihydroxyacetone phosphate (or glycerone phosphate) from glycolysis is used by the cytosolic enzyme glycerol-3-phosphate dehydrogenase [NAD(+)] to synthesize sn-glycerol 3-phosphate. Second, the mitochondrial outer membrane enzyme glycerol-3-phosphate acyltransferase esterifies an acyl-group to the sn-1 position of sn-glycerol 3-phosphate to form 1-acyl-sn-glycerol 3-phosphate (lysophosphatidic acid or LPA). Third, the enzyme 1-acyl-sn-glycerol-3-phosphate acyltransferase converts LPA into phosphatidic acid (PA or 1,2-diacyl-sn-glycerol 3-phosphate) by esterifying an acyl-group to the sn-2 position of the glycerol backbone. PA is then transferred to the inner mitochondrial membrane to continue cardiolipin synthesis. Fourth, magnesium-dependent phosphatidate cytidylyltransferase catalyzes the conversion of PA into CDP-diacylglycerol. Fifth, CDP-diacylglycerol--glycerol-3-phosphate 3-phosphatidyltransferase synthesizes phosphatidylglycerophosphate (PGP). Sixth, phosphatidylglycerophosphatase and protein-tyrosine phosphatase dephosphorylates PGP to form phosphatidylglycerol (PG). Last, cardiolipin synthase catalyzes the synthesis of cardiolipin by transferring a phosphatidyl group from a second CDP-diacylglycerol to PG. It requires a divalent metal cation cofactor.

References
PMID 16305752, PMID 16276094, PMID 19393038